A KEGG organism pathway
Organism: Yersinia pseudotuberculosis 1 (Prokaryotes > Bacteria > Enterobacteria > Yersinia)
The steps and any description are KEGG's general ones. This genome's genes are matched to them by orthology.

Reaction sequence 1 (genes listed for only part of it)
1) L-Methionine => S-Adenosyl-L-methionine. Orthophosphate + Diphosphate + S-Adenosyl-L-methionine <=> ATP + L-Methionine + H2O (R00177, EC 2.5.1.6). Catalysed by S-adenosylmethionine synthetase: metK (BZ23_2768).
2) S-Adenosyl-L-methionine => S-Adenosylmethioninamine. S-Adenosyl-L-methionine + H+ <=> S-Adenosylmethioninamine + CO2 (R00178, EC 4.1.1.50). Catalysed by S-adenosylmethionine decarboxylase: speD (BZ23_196).
3) S-Adenosylmethioninamine => 5'-Methylthioadenosine. S-Adenosylmethioninamine + Putrescine <=> 5'-Methylthioadenosine + Spermidine (R01920, EC 2.5.1.16). Catalysed by spermidine synthase: speE (BZ23_197).
4) 5'-Methylthioadenosine => 5-Methylthio-D-ribose. 5'-Methylthioadenosine + H2O <=> Adenine + 5-Methylthio-D-ribose (R01401, EC 3.2.2.9). Catalysed by adenosylhomocysteine nucleosidase: mtnN (BZ23_224).
5) 5-Methylthio-D-ribose => S-Methyl-5-thio-D-ribose 1-phosphate. ATP + 5-Methylthio-D-ribose <=> ADP + S-Methyl-5-thio-D-ribose 1-phosphate (R04143, EC 2.7.1.100). Catalysed by 5-methylthioribose kinase: mtnK (BZ23_400).
- Alternative to steps 4-5: 5'-Methylthioadenosine => S-Methyl-5-thio-D-ribose 1-phosphate. 5'-Methylthioadenosine + Orthophosphate <=> Adenine + S-Methyl-5-thio-D-ribose 1-phosphate (R01402, EC 2.4.2.28). Catalysed by purine-nucleoside/S-methyl-5'-thioadenosine phosphorylase / adenosine deaminase: BZ23_364.
6) S-Methyl-5-thio-D-ribose 1-phosphate <=> S-Methyl-5-thio-D-ribulose 1-phosphate (R04420, EC 5.3.1.23). Catalysed by methylthioribose-1-phosphate isomerase: mtnA (BZ23_399).
7) S-Methyl-5-thio-D-ribulose 1-phosphate => 2,3-Diketo-5-methylthiopentyl-1-phosphate. S-Methyl-5-thio-D-ribulose 1-phosphate <=> 2,3-Diketo-5-methylthiopentyl-1-phosphate + H2O (R07392, EC 4.2.1.109). Catalysed by methylthioribulose-1-phosphate dehydratase: mtnB (BZ23_396).
8) 2,3-Diketo-5-methylthiopentyl-1-phosphate => 2-Hydroxy-3-keto-5-methylthiopentenyl-1-phosphate. Reaction R07393. No gene is listed for this step.
9) 2-Hydroxy-3-keto-5-methylthiopentenyl-1-phosphate => 1,2-Dihydroxy-5-(methylthio)pent-1-en-3-one. Reaction R07394. No gene is listed for this step.
- Alternative to steps 8-9: 2,3-Diketo-5-methylthiopentyl-1-phosphate => 1,2-Dihydroxy-5-(methylthio)pent-1-en-3-one. 2,3-Diketo-5-methylthiopentyl-1-phosphate + H2O <=> 1,2-Dihydroxy-5-(methylthio)pent-1-en-3-one + Orthophosphate (R07395, EC 3.1.3.77). Catalysed by enolase-phosphatase E1: mtnC (BZ23_397).
10) 1,2-Dihydroxy-5-(methylthio)pent-1-en-3-one => 4-Methylthio-2-oxobutanoic acid. 1,2-Dihydroxy-5-(methylthio)pent-1-en-3-one + Oxygen <=> 4-Methylthio-2-oxobutanoic acid + Formate (R07364, EC 1.13.11.54). Catalysed by 1,2-dihydroxy-3-keto-5-methylthiopentene dioxygenase: mtnD (BZ23_398).
11) 4-Methylthio-2-oxobutanoic acid => L-Methionine. 4-Methylthio-2-oxobutanoic acid + L-Glutamate <=> L-Methionine + 2-Oxoglutarate (R07396, EC 2.6.1.57). Catalysed by aromatic-amino-acid transaminase: tyrB (BZ23_4017).

Reaction sequence 2 (genes listed for only part of it)
1) L-Aspartate => 4-Phospho-L-aspartate. ATP + L-Aspartate <=> ADP + 4-Phospho-L-aspartate (R00480, EC 2.7.2.4). Catalysed by aspartate kinase: BZ23_3259; bifunctional aspartokinase / homoserine dehydrogenase 1: BZ23_79; bifunctional aspartokinase / homoserine dehydrogenase 2: BZ23_3721.
2) 4-Phospho-L-aspartate => L-Aspartate 4-semialdehyde. L-Aspartate 4-semialdehyde + Orthophosphate + NADP+ <=> 4-Phospho-L-aspartate + NADPH + H+ (R02291, EC 1.2.1.11). Catalysed by aspartate-semialdehyde dehydrogenase: asd (BZ23_3415).
3) L-Aspartate 4-semialdehyde <=> L-Homoserine. L-Homoserine + NAD+ <=> L-Aspartate 4-semialdehyde + NADH + H+ (R01773, EC 1.1.1.3). Catalysed by bifunctional aspartokinase / homoserine dehydrogenase 1: BZ23_79; bifunctional aspartokinase / homoserine dehydrogenase 2: BZ23_3721. Alternatively: L-Homoserine + NADP+ <=> L-Aspartate 4-semialdehyde + NADPH + H+ (R01775, EC 1.1.1.3). Catalysed by bifunctional aspartokinase / homoserine dehydrogenase 1: BZ23_79; bifunctional aspartokinase / homoserine dehydrogenase 2: BZ23_3721.
4) L-Homoserine <=> O-Succinyl-L-homoserine. Succinyl-CoA + L-Homoserine <=> CoA + O-Succinyl-L-homoserine (R01777, EC 2.3.1.46). Catalysed by homoserine O-succinyltransferase/O-acetyltransferase: metA (BZ23_3267).
5) O-Succinyl-L-homoserine => L-Cystathionine. O-Succinyl-L-homoserine + L-Cysteine <=> L-Cystathionine + Succinate (R03260, EC 2.5.1.48). Catalysed by cystathionine gamma-synthase: metB (BZ23_3720).
6) From the product of step 3: L-Homoserine => O-Phospho-L-homoserine. ATP + L-Homoserine <=> ADP + O-Phospho-L-homoserine (R01771, EC 2.7.1.39). Catalysed by homoserine kinase: thrB (BZ23_80).
7) O-Phospho-L-homoserine => L-Cystathionine. Reaction R13363. No gene is listed for this step.
8) L-Cystathionine => L-Homocysteine. L-Cystathionine + H2O <=> L-Homocysteine + Ammonia + Pyruvate (R01286, EC 4.4.1.13). Catalysed by cysteine-S-conjugate beta-lyase: metC (BZ23_2953), metC (BZ23_3977); cysteine-S-conjugate beta-lyase: BZ23_1768, BZ23_2315.
9) L-Homocysteine => L-Methionine. 5-Methyltetrahydrofolate + L-Homocysteine <=> Tetrahydrofolate + L-Methionine (R00946, EC 2.1.1.13). Catalysed by 5-methyltetrahydrofolate--homocysteine methyltransferase: metH (BZ23_3262). Alternatively: 5-Methyltetrahydropteroyltri-L-glutamate + L-Homocysteine <=> Tetrahydropteroyltri-L-glutamate + L-Methionine (R04405, EC 2.1.1.14). Catalysed by 5-methyltetrahydropteroyltriglutamate--homocysteine methyltransferase: metE (BZ23_3876).

Reaction sequence 3
1) L-Serine <=> O-Acetyl-L-serine. L-Serine + Acetyl-CoA <=> O-Acetyl-L-serine + CoA (R00586, EC 2.3.1.30). Catalysed by serine O-acetyltransferase: cysE (BZ23_3681).
2) O-Acetyl-L-serine + Hydrogen sulfide => L-Cysteine. O-Acetyl-L-serine + Hydrogen sulfide <=> L-Cysteine + Acetate (R00897, EC 2.5.1.47). Catalysed by cysteine synthase: cysK (BZ23_2303), BZ23_489.

Reaction sequence 4 (genes listed for only part of it)
1) L-Methionine => S-Adenosyl-L-methionine. Reaction R00177 (metK), as in step 1 of reaction sequence 1.
2) S-Adenosyl-L-methionine => S-Adenosyl-L-homocysteine. Reaction R10404. No gene is listed for this step.
3) S-Adenosyl-L-homocysteine => S-Ribosyl-L-homocysteine. S-Adenosyl-L-homocysteine + H2O <=> S-Ribosyl-L-homocysteine + Adenine (R00194, EC 3.2.2.9). Catalysed by adenosylhomocysteine nucleosidase: mtnN.
4) S-Ribosyl-L-homocysteine => L-Homocysteine. S-Ribosyl-L-homocysteine <=> (S)-4,5-Dihydroxypentane-2,3-dione + L-Homocysteine (R01291, EC 4.4.1.21). Catalysed by S-ribosylhomocysteine lyase: luxS (BZ23_312).
5) L-Homocysteine => L-Cystathionine. Reaction R10305. No gene is listed for this step.
6) L-Cystathionine <=> L-Cysteine. Reaction R01001. No gene is listed for this step.

Further reactions
- S-Adenosyl-L-methionine => N-Acyl-L-homoserine lactone + 5'-Methylthioadenosine. Acyl-[acyl-carrier protein] + S-Adenosyl-L-methionine <=> Acyl-carrier protein + 5'-Methylthioadenosine + N-Acyl-L-homoserine lactone (R08940, EC 2.3.1.184). Catalysed by acyl homoserine lactone synthase: esaI (BZ23_2080), esaI (BZ23_2820).
- 1,2-Dihydroxy-5-(methylthio)pent-1-en-3-one => 3-(Methylthio)propanoate. 1,2-Dihydroxy-5-(methylthio)pent-1-en-3-one + Oxygen <=> 3-(Methylthio)propanoate + Formate + CO (R07363, EC 1.13.11.53). Catalysed by 1,2-dihydroxy-3-keto-5-methylthiopentene dioxygenase: mtnD.
- L-Homoserine => O-Acetyl-L-homoserine. Acetyl-CoA + L-Homoserine <=> CoA + O-Acetyl-L-homoserine (R01776, EC 2.3.1.31). Catalysed by homoserine O-succinyltransferase/O-acetyltransferase: metA.
- O-Acetyl-L-homoserine => L-Homocysteine. O-Acetyl-L-homoserine + Thiosulfate + Thioredoxin + H+ <=> L-Homocysteine + Sulfite + Thioredoxin disulfide + Acetate (R02026). Catalysed by cystathionine gamma-synthase: metB.
- O-Acetyl-L-homoserine => L-Cystathionine. O-Acetyl-L-homoserine + L-Cysteine <=> L-Cystathionine + Acetate (R03217, EC 2.5.1.48). Catalysed by cystathionine gamma-synthase: metB.
- O-Succinyl-L-homoserine => 2-Oxobutanoate. O-Succinyl-L-homoserine + H2O <=> 2-Oxobutanoate + Succinate + Ammonia (R00999, EC 2.5.1.48). Catalysed by cystathionine gamma-synthase: metB.
- 2-Oxobutanoate <=> (S)-2-Aminobutanoate. (S)-2-Aminobutanoate + 2-Oxoglutarate <=> 2-Oxobutanoate + L-Glutamate (R10991, EC 2.6.1.42). Catalysed by branched-chain amino acid aminotransferase: ilvE (BZ23_3761).
- (S)-2-Aminobutanoate => gamma-L-Glutamyl-L-2-aminobutyrate. ATP + L-Glutamate + (S)-2-Aminobutanoate <=> ADP + Orthophosphate + gamma-L-Glutamyl-L-2-aminobutyrate (R10993, EC 6.3.2.2). Catalysed by glutamate---cysteine ligase: gshA (BZ23_311).
- O-Succinyl-L-homoserine => L-Homocysteine. O-Succinyl-L-homoserine + Hydrogen sulfide <=> L-Homocysteine + Succinate (R01288, EC 2.5.1.48). Catalysed by cystathionine gamma-synthase: metB.
- L-Cysteine <=> Pyruvate. L-Cysteine + H2O <=> Hydrogen sulfide + Pyruvate + Ammonia (R00782, EC 4.4.1.13, 4.4.1.28). Catalysed by cysteine-S-conjugate beta-lyase: metC; cysteine-S-conjugate beta-lyase: BZ23_1768, BZ23_2315; L-cysteine desulfidase: BZ23_489.
- 3-Sulfino-L-alanine => 3-Sulfinylpyruvate. 3-Sulfino-L-alanine + 2-Oxoglutarate <=> 3-Sulfinylpyruvate + L-Glutamate (R02619, EC 2.6.1.1). Catalysed by aspartate aminotransferase: aspC (BZ23_1047).
- Mercaptopyruvate => Pyruvate. Mercaptopyruvate + Thioredoxin <=> Hydrogen sulfide + Pyruvate + Thioredoxin disulfide (R03105, EC 2.8.1.2). Catalysed by thiosulfate/3-mercaptopyruvate sulfurtransferase: BZ23_834.
- L-Cysteine <=> Mercaptopyruvate. L-Cysteine + 2-Oxoglutarate <=> Mercaptopyruvate + Glutamate (R00896, EC 2.6.1.1). Catalysed by aspartate aminotransferase: aspC.
- L-Cysteate <=> 3-Sulfopyruvate. L-Cysteate + 2-Oxoglutarate <=> 3-Sulfopyruvate + L-Glutamate (R02433, EC 2.6.1.1). Catalysed by aspartate aminotransferase: aspC.
- L-Cysteine <=> D-Cysteine (R00903, EC 5.1.1.10). Catalysed by amino-acid racemase: BZ23_2205; amino-acid racemase: alr (BZ23_1967).
- D-Cysteine => Pyruvate. D-Cysteine + H2O <=> Hydrogen sulfide + Ammonia + Pyruvate (R01874, EC 4.4.1.15). Catalysed by D-cysteine desulfhydrase: dcyD (BZ23_1351).
- L-Cystine => Thiocysteine. L-Cystine + H2O <=> Pyruvate + Ammonia + Thiocysteine (R02408, EC 4.4.1.13). Catalysed by cysteine-S-conjugate beta-lyase: metC; cysteine-S-conjugate beta-lyase: BZ23_1768, BZ23_2315.
- L-Serine => Dehydroalanine. L-Serine <=> Dehydroalanine + H2O (R00590, EC 4.3.1.17). Catalysed by L-serine dehydratase: BZ23_1275.
- O-Phospho-L-serine <=> 3-Phosphonooxypyruvate. O-Phospho-L-serine + 2-Oxoglutarate <=> 3-Phosphonooxypyruvate + L-Glutamate (R04173, EC 2.6.1.52). Catalysed by phosphoserine aminotransferase: serC (BZ23_1025).
- 3-Phosphonooxypyruvate <=> 3-Phospho-D-glycerate. 3-Phospho-D-glycerate + NAD+ <=> 3-Phosphonooxypyruvate + NADH + H+ (R01513, EC 1.1.1.95). Catalysed by D-3-phosphoglycerate dehydrogenase / 2-oxoglutarate reductase: serA (BZ23_2753), BZ23_926.
- O-Phospho-L-serine => L-Cysteine. O-Phospho-L-serine + Hydrogen sulfide <=> L-Cysteine + Orthophosphate (R07274, EC 2.5.1.47). Catalysed by cysteine synthase: cysK, BZ23_489.
- O-Acetyl-L-serine => S-Sulfo-L-cysteine. O-Acetyl-L-serine + Thiosulfate <=> S-Sulfo-L-cysteine + Acetate (R03132, EC 2.5.1.144). Catalysed by S-sulfo-L-cysteine synthase (O-acetyl-L-serine-dependent): cysM (BZ23_2320).
- L-Methionine S-oxide => L-Methionine. L-Methionine + Thioredoxin disulfide + H2O <=> L-Methionine S-oxide + Thioredoxin (R02025, EC 1.8.4.14). Catalysed by L-methionine (R)-S-oxide reductase: yebR (BZ23_1951).
- (2R)-3-Sulfolactate <=> 3-Sulfopyruvate. (2R)-3-Sulfolactate + NAD+ <=> 3-Sulfopyruvate + NADH + H+ (R07136, EC 1.1.1.37). Catalysed by malate dehydrogenase: mdh (BZ23_4104).

This pathway is Cysteine and methionine metabolism - Yersinia pseudotuberculosis 1.
KEGG pathway ypc00270
Class: Metabolism > Amino acid metabolism

Modules complete in this genome
- Cysteine biosynthesis, serine => cysteine (M00021)
- Methionine salvage pathway (M00034)
- Methionine biosynthesis, aspartate => homoserine => methionine (M00017)
